Path2Models BMID000000141237: Phenylalanine metabolism
Organism: Streptococcus gordonii str. Challis substr. CH1
6 reactions and 3 genes.
The model assigns no subsystems; reactions are grouped by the KEGG pathway of their KEGG reaction, so a group may be only a fragment of its pathway. Arrows are two-way because the pipeline did not curate directions.

- 2-oxoglutarate + L-phenylalanine ⇌ keto-phenylpyruvate + L-glutamate in the intracellular. L-Phenylalanine:2-oxoglutarate aminotransferase (EC 2.6.1.1, 2.6.1.24, 2.6.1.42, 2.6.1.5, 2.6.1.57, 2.6.1.58, 2.6.1.60, 2.6.1.7, 2.6.1.9), encoded by SGO_1411.
- H2O + NAD(+) + L-phenylalanine ⇌ H(+) + NADH(2-) + NH4(+) + keto-phenylpyruvate in the intracellular. L-phenylalanine:NAD+ oxidoreductase (deaminating) (EC 1.4.1.20, 1.4.1.9), encoded by SGO_1411.
- H(+) + NADH(2-) + acetyl-CoA(4-) ⇌ CoA + acetaldehyde + NAD(+) in the intracellular. acetaldehyde:NAD+ oxidoreductase (CoA-acetylating) (EC 1.2.1.10), encoded by SGO_0113.
- H2O + dioxygen + L-phenylalanine ⇌ NH4(+) + keto-phenylpyruvate + hydrogen peroxide in the intracellular. L-Phenylalanine:oxygen oxidoreductase (deaminating) (EC 1.4.3.2), encoded by SGO_1411.
- pyruvate + L-phenylalanine ⇌ keto-phenylpyruvate + L-alanine zwitterion in the intracellular. L-phenylalanine:pyruvate aminotransferase (EC 2.6.1.58), encoded by SGO_1411.
- H2O + phenylacetyl-CoA(4-) ⇌ H(+) + CoA + phenylacetate in the intracellular. R09840 (EC 3.1.2.-), encoded by SGO_1424.